De Novo Triacylglycerol Biosynthesis TG(a-25:0/14:0/i-16:0) (SMP0103410, PW104450)

Organism: Mus musculus
Category: Metabolic

Reactions:
1. NADH + Dihydroxyacetone phosphate + Hydrogen Ion => NAD + Glycerol 3-phosphate; enzyme: Glycerol-3-phosphate dehydrogenase [NAD(+)], cytoplasmic (Gpd1)
2. Anteisopentacosanoyl-CoA + Glycerol 3-phosphate => Coenzyme A + LPA(a-25:0/0:0); enzyme: Glycerol-3-phosphate acyltransferase 1, mitochondrial (Gpam)
3. Transport: LPA(a-25:0/0:0) [Mitochondrial Outer Membrane] => LPA(a-25:0/0:0) [Endoplasmic Reticulum Membrane]
4. LPA(a-25:0/0:0) + Tetradecanoyl-CoA => Coenzyme A + PA(a-25:0/14:0); enzyme: 1-acyl-sn-glycerol-3-phosphate acyltransferase beta (Agpat2)
5. Water + PA(a-25:0/14:0) => DG(a-25:0/14:0/0:0) + Phosphate; enzyme: Phosphatidate phosphatase LPIN1 (Lpin1)
6. Isohexadecanoyl-CoA + DG(a-25:0/14:0/0:0) => TG(a-25:0/14:0/i-16:0) + Coenzyme A; enzyme: Diacylglycerol O-acyltransferase 1 (Dgat1)

Linked pathways:
Glycolysis via Dihydroxyacetone phosphate

Proteins:
Diacylglycerol O-acyltransferase 1 (Dgat1, Q9Z2A7); Glycerol-3-phosphate acyltransferase 1, mitochondrial (Gpam, Q61586); Phosphatidate phosphatase LPIN1 (Lpin1, Q91ZP3); 1-acyl-sn-glycerol-3-phosphate acyltransferase beta (Agpat2, Q8K3K7); Glycerol-3-phosphate dehydrogenase [NAD(+)], cytoplasmic (Gpd1, P13707)

Metabolites:
Anteisopentacosanoyl-CoA; Coenzyme A; DG(a-25:0/14:0/0:0); Dihydroxyacetone phosphate; Glycerol 3-phosphate; Hydrogen Ion; Isohexadecanoyl-CoA; LPA(a-25:0/0:0); NAD; NADH; PA(a-25:0/14:0); Phosphate; TG(a-25:0/14:0/i-16:0); Tetradecanoyl-CoA; Water

Summary:
A triglyceride (TG, triacylglycerol, TAG, or triacylglyceride) is an ester derived from glycerol and three fatty acids. Triglycerides are the main constituents of body fat in humans and other animals, as well as vegetable fat. They are also present in the blood to enable the bidirectional transference of adipose fat and blood glucose from the liver, and are a major component of human skin oils (Wikipedia). De novo biosynthesis of triglycerides is also known as the phosphatidic acid pathway, and it is mainly associated with the liver and adipose tissue. All membrane-localized enzymes are coloured dark green in the image. First, dihydroxyacetone phosphate (or glycerone phosphate) from glycolysis is used by the cytosolic enzyme glycerol-3-phosphate dehydrogenase [NAD(+)] to synthesize sn-glycerol 3-phosphate. Second, the mitochondrial outer membrane enzyme glycerol-3-phosphate acyltransferase esterifies an acyl-group to the sn-1 position of sn-glycerol 3-phosphate to form 1-acyl-sn-glycerol 3-phosphate (lysophosphatidic acid or LPA). The next three steps are localized to the endoplasmic reticulum membrane. The enzyme 1-acyl-sn-glycerol-3-phosphate acyltransferase converts LPA into phosphatidic acid (1,2-diacyl-sn-glycerol 3-phosphate) by esterifying an acyl-group to the sn-2 position of the glycerol backbone. Next, magnesium-dependent phosphatidate phosphatase catalyzes the conversion of phosphatidic acid into diacylglycerol. Last, the enzyme diacylglycerol O-acyltransferase synthesizes triacylglycerol from diacylglycerol and a fatty acyl-CoA.